AGORA2 Escherichia coli P0299438 9: Sulfur metabolism
Organism: Escherichia coli P0299438 9
8 reactions and 10 genes.

reaction | equation | compartment | EC | gene rule | PMID
APSRmq: Adenosine phosphosulfate reductase (Menaquinol) | Menaquinol 8 + Phosphoadenosine phosphosulfate => 2 proton + Menaquinone 8 + adenosine 3,5-bismonophosphate(4-) + Sulfite | cytosol | 1.8.4.8 | 1116044.3.2889_12.peg | -
SULRi: sulfite reductase (NADPH2) | 5 proton + 3 Nicotinamide adenine dinucleotide phosphate - reduced + Sulfite => 3 Water + Hydrogen sulfide + 3 Nicotinamide adenine dinucleotide phosphate | cytosol | 1.8.1.2 | 1116044.3.2890_14.peg or 1116044.3.2891_15.peg | -
THSFST: Thiosulfate Sulfurtransferase | hydrogen cyanide + thiosulfate(2-) <=> proton + Sulfite + thiocyanate | cytosol | 2.8.1.1 | ECP02994389_RS18175 | -
SADT2: Sulfate adenyltransferase | ATP + GTP + Water + sulfate => 5-adenylyl sulfate(2-) + GDP + hydrogenphosphate + Diphosphate | cytosol | 2.7.7.4 | ECP02994389_RS14690 and ECP02994389_RS14685 | -
TAUDO: Taurine dioxygenase | 2-Oxoglutarate + O2 + Taurine => Aminoacetaldehyde + Carbon dioxide + proton + Sulfite + Succinate | cytosol | 1.14.11.17 | ECP02994389_RS04530 | -
TFMO2: FMN-dependent monooxygenase taurine | Reduced FMN + O2 + Taurine => Aminoacetaldehyde + FMN + Water + proton + Sulfite | cytosol | - | ECP02994389_RS05460 | -
PAAMOR: AMP,sulfite:thioredoxin-disulfide oxidoreductase(adenosine-5-phosphosulfate-forming) | Water + Phosphoadenosine phosphosulfate + Reduced thioredoxin => AMP + 2 proton + hydrogenphosphate + Sulfite + Oxidized thioredoxin | cytosol | 1.8.4.10 | ECP02994389_RS14740 and unknown gene | -
TRDRr: Thioredoxin reductase (EC 1.8.1.9) | proton + Nicotinamide adenine dinucleotide phosphate - reduced + Oxidized thioredoxin <=> Nicotinamide adenine dinucleotide phosphate + Reduced thioredoxin | cytosol | 1.8.1.9 | ECP02994389_RS05220 | -

Genes: 1116044.3.2889_12.peg, ECP02994389_RS14740, ECP02994389_RS14690, ECP02994389_RS14685, 1116044.3.2890_14.peg, 1116044.3.2891_15.peg, ECP02994389_RS04530, ECP02994389_RS05460, ECP02994389_RS18175, ECP02994389_RS05220